One subsystem of EMBL GEMs Lactobacillus ruminis ATCC 27782, a genome-scale metabolic model of Lactobacillus ruminis ATCC 27782: 3 reactions and 1 gene.
The model file names no subsystems; reactions are grouped by the subsystem or pathway that their identifiers have in BiGG, VMH, KEGG or MetaCyc, so a group may be only a fragment of its pathway.

reaction | equation | compartment | EC | gene rule | PMID
Butyrate kinase | ATP + Butyrate (n-C4:0) => ADP + Butanoyl phosphate | cytosol | 2.7.2.7 | - | -
Phosphate butyryltransferase | Butanoyl-CoA + Phosphate <=> CoA + Butanoyl phosphate | cytosol | 2.3.1.19 | pta | -
HCO3 equilibration reaction | CO2 + H2O <=> H+ + Bicarbonate | cytosol | 4.2.1.1 | none (spontaneous) | -

Subsystem: Butanoate metabolism